Folate biosynthesis in Latilactobacillus curvatus
Subsystem of Latilactobacillus_curvatus_ELA204100_testmultiplegenomes (TheMEMOLab/SalmonMicrobialGenomeAtlas_SMGA), a genome-scale metabolic model of Latilactobacillus curvatus. It holds 3 reactions and 3 genes.
The model file names no subsystems; reactions are grouped by the subsystem or pathway that their identifiers have in BiGG, VMH, KEGG or MetaCyc, so a group may be only a fragment of its pathway.

reaction | equation | compartment | EC | gene rule | PMID
7 8 dihydropteroate L glutamate ligase ADP forming | ATP + L-Glutamate + Dihydropteroate → ADP + Phosphate + H+ + 7,8-Dihydrofolate | cytosol | 6.3.2.12, 6.3.2.17 | Latilactobacillus_curvatus_ELA204100__testmultiplegenomes.RAST.CDS.510 and Latilactobacillus_curvatus_ELA204100__testmultiplegenomes.RAST.CDS.510 | -
2 5 Diaminopyrimidine nucleoside triphosphate mutase | 2,5-Diaminopyrimidine nucleoside triphosphate ⇌ 2,5-Diamino-6-(5-triphosphoryl-3,4-trihydroxy-2-oxopentyl)- amino-4-oxopyrimidine | cytosol | 3.5.4.16 | Latilactobacillus_curvatus_ELA204100__testmultiplegenomes.RAST.CDS.1850 | -
2 Amino 4 hydroxy 6 erythro 1 2 3 trihydroxypropyl dihydropteridine triphosphate hydrolase | 2,5-Diamino-6-(5-triphosphoryl-3,4-trihydroxy-2-oxopentyl)- amino-4-oxopyrimidine → H2O + 2-Amino-4-hydroxy-6-(erythro-1,2,3-trihydroxypropyl)dihydropteridine triphosphate | cytosol | 3.5.4.16 | Latilactobacillus_curvatus_ELA204100__testmultiplegenomes.RAST.CDS.549 | -